aliphatic glucosinolate biosynthesis, side chain elongation cycle in an organism or community that the file does not name
Subsystem of filtered-Reactions.tbl (DriesClose/Validation-PaRMMoSaHN), a genome-scale metabolic model of an organism or community that the file does not name. It holds 3 reactions and 1 gene.

1. (2R,3S)-3-methylmalate:NAD+ oxidoreductase (rxn00735_c0), EC 1.1.1.85
   NAD + D-erythro-3-Methylmalate → CO2 + NADH + 2-Oxobutyrate  (cytosol)
   Genes: OCPOBL_03985

2. 3-Isopropylmalate:NAD+ oxidoreductase (rxn03062_c0), EC 1.1.1.85
   NAD + 3-Isopropylmalate ⇌ H+ + NADH + 2-isopropyl-3-oxosuccinate  (cytosol)
   Genes: OCPOBL_03985

3. 3-isopropylmalate dehydrogenase (rxn11245_c0), EC 1.1.1.85
   NAD + 3-Isopropylmalate → CO2 + NADH + 4MOP  (cytosol)
   Genes: OCPOBL_03985